One subsystem of Stanieria-Cyanosphaera (paromita98/RECONSTRUCTION-OF-GENOME-SCALE-METABOLIC-MODEL), a genome-scale metabolic model of Stanieria cyanosphaera: 3 reactions and 1 gene.

- H+ + NADPH + trdox => NADP + trdrd in the cytosol. NADPH:oxidized-thioredoxin oxidoreductase (EC 1.8.1.9, 1.6.4.5), encoded by NC_019748_1_833777_834694. KEGG R02016; MetaNetX MNXR104766.
- NADPH + S-Glutathionyl-L-cysteine => GSH + NADP + L-Cysteine in the cytosol. L-cysteine,glutathione:NADP+ oxidoreductase (disulfide-forming) (EC 1.8.1.9, 1.6.4.5), encoded by NC_019748_1_833777_834694. KEGG R00900; MetaNetX MNXR106738.
- 2 H+ + 2 NADPH + Methylselenic acid => 2 H2O + 2 NADP + Methaneselenol in the cytosol. methaneselenol:NADP+ oxidoreductase (EC 1.8.1.9, 1.6.4.5), encoded by NC_019748_1_833777_834694.

Subsystem: thioredoxin pathway